Fatty acid synthesis in an organism or community that the file does not name
Subsystem of SRR9220031.asm1 (Gibbons-Lab/2021_microbiome_course_data), a genome-scale metabolic model of an organism or community that the file does not name. It holds 4 reactions and 1 gene.
The model file names no subsystems; reactions are grouped by the subsystem or pathway that their identifiers have in BiGG, VMH, KEGG or MetaCyc, so a group may be only a fragment of its pathway.

reaction | equation | compartment | EC | gene rule | PMID
FASC141ACP: Fatty acid biosynthesis (n-C14:1) | Dodecanoyl-ACP (n-C12:0ACP) + 2 H+ + Malonyl-[acyl-carrier protein] + Nicotinamide adenine dinucleotide phosphate - reduced => Acyl carrier protein + CO2 + H2O + Nicotinamide adenine dinucleotide phosphate + Cis-tetradec-7-enoyl-[acyl-carrier protein] (n-C14:1) | cytosol | - | - | -
KAS13: B-ketoacyl synthetase (octadecanoate) | Acetyl-CoA + 23 H+ + 8 Malonyl CoA + 16 Nicotinamide adenine dinucleotide phosphate - reduced => 8 CO2 + 9 Coenzyme A + 7 H2O + 16 Nicotinamide adenine dinucleotide phosphate + Octadecanoate (n-C18:0) | cytosol | 2.3.1.41 | k141_78_27 | -
KAS17: B-ketoacyl synthetase (n-C18:1) | Acetyl-CoA + 22 H+ + 8 Malonyl CoA + 15 Nicotinamide adenine dinucleotide phosphate - reduced => 8 CO2 + 9 Coenzyme A + 7 H2O + 15 Nicotinamide adenine dinucleotide phosphate + Octadecenoate (n-C18:1) | cytosol | - | k141_78_27 | -
KAS7: B-ketoacyl synthetase (n-C16:1) | Acetyl-CoA + 19 H+ + 7 Malonyl CoA + 13 Nicotinamide adenine dinucleotide phosphate - reduced => 7 CO2 + 8 Coenzyme A + 6 H2O + Hexadecenoate (n-C16:1) + 13 Nicotinamide adenine dinucleotide phosphate | cytosol | - | k141_78_27 | -